One subsystem of 1780380.0 (lanl/friendlyNets), a genome-scale metabolic model of Eubacteriaceae bacterium CHKCI004: 3 reactions and 3 genes.
The model file names no subsystems; reactions are grouped by the subsystem or pathway that their identifiers have in BiGG, VMH, KEGG or MetaCyc, so a group may be only a fragment of its pathway.

- D-fructose-6-phosphate + ATP => D-fructose-1,6-bisphosphate + ADP + H+ in the cytosol. ATP:D-fructose-6-phosphate 1-phosphotransferase (EC 2.7.1.11), encoded by MCL1804224.1.
- H2O + D-fructose-1,6-bisphosphate => Phosphate + D-fructose-6-phosphate in the cytosol. D-Fructose-1,6-bisphosphate 1-phosphohydrolase (EC 3.1.3.11), encoded by MCL1803083.1.
- D-fructose-1,6-bisphosphate <=> Glycerone-phosphate + Glyceraldehyde3-phosphate in the cytosol. D-fructose-1,6-bisphosphate D-glyceraldehyde-3-phosphate-lyase (glycerone-phosphate-forming) (EC 4.1.2.13), encoded by MCL1802279.1.

Subsystem: Methane metabolism